Path2Models BMID000000140668: Riboflavin metabolism
Organism: Arthrobacter aurescens (strain TC1)
9 reactions and 11 genes.
The model assigns no subsystems; reactions are grouped by the KEGG pathway of their KEGG reaction, so a group may be only a fragment of its pathway. Arrows are two-way because the pipeline did not curate directions.

reaction | equation | compartment | EC | gene rule | PMID
MNXR55426_i: ATP:FMN adenylyltransferase | H(+) + ATP + flavin mononucleotide ⇌ diphosphate(3-) + FAD | intracellular | 2.7.7.2 | AAur_1568 | -
MNXR55877_i: ATP:riboflavin 5'-phosphotransferase | H(+) + flavin mononucleotide + ADP ⇌ riboflavin + ATP | intracellular | 2.7.1.26 | AAur_1568 | -
MNXR4584_i: 6,7-Dimethyl-8-(1-D-ribityl)lumazine:6,7-dimethyl-8-(1-D-ribityl)lumazine 2,3-butanediyltransferase | H(+) + riboflavin + 5-amino-6-(D-ribitylamino)uracil ⇌ H(+) + 2 6,7-dimethyl-8-(1-D-ribityl)lumazine | intracellular | 2.5.1.9 | AAur_1827 or MetaCyc_GI59_1827_MONOMER or MetaCyc_GI59_1829_MONOMER | -
MNXR55878_i: 5-amino-6-(D-ribitylamino)uracil butanedionetransferase | H(+) + 6,7-dimethyl-8-(1-D-ribityl)lumazine + 2 H2O + phosphate ⇌ H(+) + 1-deoxy-L-glycero-tetrulose 4-phosphate + 5-amino-6-(D-ribitylamino)uracil | intracellular | 2.5.1.78, 2.5.1.9 | AAur_1829 | -
MNXR57281_i: CTP:riboflavin 5'-phosphotransferase | H(+) + CDP + flavin mononucleotide ⇌ riboflavin + CTP(3-) | intracellular | 2.7.1.161 | AAur_1568 | -
MNXR1583_i: 2,5-Diamino-6-hydroxy-4-(5-phosphoribosylamino)-pyrimidine 2-aminohydrolase | H(+) + H2O + 2,5-diamino-4-hydroxy-6-(5-phosphonatoribosylamino)pyrimidine(3-) ⇌ NH4(+) + 5-amino-6-(5-phospho-D-ribosylamino)uracil | intracellular | 3.5.4.26 | AAur_1826 | -
MNXR745_i: 5-amino-6-(5-phosphoribitylamino)uracil:NADP+ 1'-oxidoreductase | H(+) + 5-amino-6-(5-phospho-D-ribosylamino)uracil + NADPH ⇌ 5-amino-6-(5-phospho-D-ribitylamino)uracil + NADP(+) | intracellular | 1.1.1.193 | AAur_1826 | -
MNXR55424_i: FMNH2:NADP+ oxidoreductase | 2 H(+) + flavin mononucleotide + NADPH ⇌ FMNH2 + NADP(+) | intracellular | 1.5.1.-, 1.5.1.29, 1.5.1.38, 1.5.1.39 | AAur_4144 or MetaCyc_GI59_3879_MONOMER or MetaCyc_GI59_4019_MONOMER or MetaCyc_GI59_4143_MONOMER | -
MNXR55427_i: FMNH2:NAD+ oxidoreductase | 2 H(+) + NADH(2-) + flavin mononucleotide ⇌ FMNH2 + NAD(+) | intracellular | 1.5.1.-, 1.5.1.29, 1.5.1.39, 1.5.1.41, 1.5.1.42 | AAur_4144 or MetaCyc_GI59_616_MONOMER | -